9-cis, 11-trans-octadecadienoyl-CoA degradation (isomerase-dependent, yeast) in an organism or community that the file does not name
Subsystem of L_lactis_310 (DriesClose/Validation-PaRMMoSaHN), a genome-scale metabolic model of an organism or community that the file does not name. It holds 19 reactions and 2 genes.

reaction | equation | compartment | EC | gene rule | PMID
rxn00598_c0: Succinyl-CoA:acetyl-CoA C-acyltransferase | CoA + 3-Oxoadipyl-CoA => Acetyl-CoA + Succinyl-CoA | cytosol | 2.3.1.9, 2.3.1.16 | MAHDIM_08525 or MAHDIM_10125 | -
rxn00676_c0: acetyl-CoA:propanoyl-CoA 2-C-acetyltransferase | Acetyl-CoA + Propionyl-CoA <=> CoA + 2-Methylacetoacetyl-CoA | cytosol | 2.3.1.9, 2.3.1.16 | MAHDIM_08525 or MAHDIM_10125 | -
rxn00874_c0: butanoyl-CoA:acetyl-CoA C-butanoyltransferase | Acetyl-CoA + Butyryl-CoA <=> CoA + 3-Oxohexanoyl-CoA | cytosol | 2.3.1.9, 2.3.1.16 | MAHDIM_08525 or MAHDIM_10125 | -
rxn02680_c0: Octanoyl-CoA:acetyl-CoA C-acyltransferase | Acetyl-CoA + Octanoyl-CoA <=> CoA + 3-Oxodecanoyl-CoA | cytosol | 2.3.1.9, 2.3.1.16 | MAHDIM_08525 or MAHDIM_10125 | -
rxn02804_c0: myristoyl-CoA:acetylCoA C-myristoyltransferase | Acetyl-CoA + Myristoyl-CoA <=> CoA + 3-Oxopalmitoyl-CoA | cytosol | 2.3.1.9, 2.3.1.16 | MAHDIM_08525 or MAHDIM_10125 | -
rxn03243_c0: Decanoyl-CoA:acetyl-CoA C-acyltransferase | Acetyl-CoA + Decanoyl-CoA <=> CoA + 3-Oxododecanoyl-CoA | cytosol | 2.3.1.9, 2.3.1.16 | MAHDIM_08525 or MAHDIM_10125 | -
rxn03248_c0: Hexanoyl-CoA:acetyl-CoA C-acyltransferase | Acetyl-CoA + Hexanoyl-CoA <=> CoA + 3-Oxooctanoyl-CoA | cytosol | 2.3.1.9, 2.3.1.16 | MAHDIM_08525 or MAHDIM_10125 | -
rxn03796_c0: rxn03796 | CoA + Benzoyl acetyl-CoA <=> H+ + Acetyl-CoA + Benzoyl-CoA | cytosol | 2.3.1.9, 2.3.1.16 | MAHDIM_08525 or MAHDIM_10125 | -
rxn05831_c0: Acyl-CoA:acetyl-CoA C-acyltransferase | Acetyl-CoA + Acyl-CoA <=> CoA + 3-Oxoacyl-CoA | cytosol | 2.3.1.9, 2.3.1.16 | MAHDIM_08525 or MAHDIM_10125 | -
rxn06510_c0: Lauroyl-CoA:acetyl-CoA C-acyltransferase | Acetyl-CoA + Lauroyl-CoA <=> CoA + 3-Oxotetradecanoyl-CoA | cytosol | 2.3.1.9, 2.3.1.16 | MAHDIM_08525 or MAHDIM_10125 | -
rxn07681_c0: rxn07681 | Acetyl-CoA + OPC6-CoA <=> CoA + 3-Oxo-OPC8-CoA | cytosol | 2.3.1.9, 2.3.1.16 | MAHDIM_08525 or MAHDIM_10125 | -
rxn07685_c0: rxn07685 | Acetyl-CoA + OPC4-CoA <=> CoA + 3-Oxo-OPC6-CoA | cytosol | 2.3.1.9, 2.3.1.16 | MAHDIM_08525 or MAHDIM_10125 | -
rxn07689_c0: rxn07689 | Acetyl-CoA + (+)-7-Isojasmonic acid CoA <=> CoA + 3-Oxo-OPC4-CoA | cytosol | 2.3.1.9, 2.3.1.16 | MAHDIM_08525 or MAHDIM_10125 | -
rxn07727_c0: rxn07727 | Acetyl-CoA + (4Z,7Z,10Z,13Z,16Z,19Z)-Docosahexaenoyl-CoA <=> CoA + (6Z,9Z,12Z,15Z,18Z,21Z)-3-Oxotetracosahexa-6,9,12,15,18,21-enoyl-CoA | cytosol | 2.3.1.9, 2.3.1.16 | MAHDIM_08525 or MAHDIM_10125 | -
rxn07743_c0: rxn07743 | Acetyl-CoA + (4Z,7Z,10Z,13Z,16Z)-Docosapentaenoyl-CoA <=> CoA + (6Z,9Z,12Z,15Z,18Z)-3-Oxotetracosapenta-6,9,12,15,18-enoyl-CoA | cytosol | 2.3.1.9, 2.3.1.16 | MAHDIM_08525 or MAHDIM_10125 | -
rxn07880_c0: 7-methyl-3-oxo-6-octenoyl-CoA:acetyl-CoA C-acyltransferase | CoA + 7-Methyl-3-oxo-6-octenoyl-CoA <=> Acetyl-CoA + 5-Methylhex-4-enoyl-CoA | cytosol | 2.3.1.9, 2.3.1.16 | MAHDIM_08525 or MAHDIM_10125 | -
rxn07884_c0: 3-methylcrotonyl-CoA:acetyl-CoA C-acyltransferase | CoA + 5-Methyl-3-oxo-4-hexenoyl-CoA <=> H+ + Acetyl-CoA + Dimethylacryloyl-CoA | cytosol | 2.3.1.9, 2.3.1.16 | MAHDIM_08525 or MAHDIM_10125 | -
rxn03288_c0: acetyl-CoA C-acyltransferase, putative / 3-ketoacyl-CoA thiolase, putative | CoA + 3alpha,7alpha-Dihydroxy-5beta-24-oxocholestanoyl-CoA => Propionyl-CoA + Chenodeoxyglycocholoyl-CoA | cytosol | 2.3.1.9, 2.3.1.16 | MAHDIM_08525 or MAHDIM_10125 | -
rxn08767_c0: 3-ketoacyl-CoA thiolase | CoA + 3-Oxostearoyl-CoA => H+ + Acetyl-CoA + Palmitoyl-CoA | cytosol | 2.3.1.9, 2.3.1.16 | MAHDIM_08525 or MAHDIM_10125 | -

Genes: MAHDIM_08525, MAHDIM_10125